One subsystem of AGORA2 Enterococcus faecium E1133, a genome-scale metabolic model of Enterococcus faecium E1133, version 2.01: 3 reactions and 2 genes.

1. lacaldehyde reductase (S-propane-1,2-diol forming), EC 1.1.1.77
   H+ + (S)-lactaldehyde + NADH ⇌ (S)-propane-1,2-diol + NAD+  (cytosol)
   Genes: OGS_RS14565

2. tartronate semialdehyde reductase irreversible
   2-Hydroxy-3-oxopropanoate + H+ + NADH → D-glycerate + NAD+  (cytosol)
   Genes: OGS_RS19320

3. tartronate semialdehyde reductase, NADP, EC 1.1.1.60
   2-Hydroxy-3-oxopropanoate + H+ + NADPH ⇌ D-glycerate + NADP+  (cytosol)
   Genes: OGS_RS19320

Genes: OGS_RS14565, OGS_RS19320

Subsystem: Glyoxylate and dicarboxylate metabolism